Starch and sucrose metabolism in Neisseria gonorrhoeae NG-k51.05
Subsystem of 1247414.3 (emmamglass/PATHGENN), a genome-scale metabolic model of Neisseria gonorrhoeae NG-k51.05. It holds 3 reactions and 5 genes.
The model file names no subsystems; reactions are grouped by the subsystem or pathway that their identifiers have in BiGG, VMH, KEGG or MetaCyc, so a group may be only a fragment of its pathway.
The model names genes by KEGG entries, such as ngk:NGK_1866. These are probably homologs, not this organism's own genes.

1. Maltose:phosphate 1-beta-D-glucosyltransferase, EC 2.4.1.8
   beta-D-Glucose 1-phosphate + ALPHA-D-GLUCOSE → Maltose + Phosphate  (cytosol)
   Genes: ngk:NGK_1866 or ngk:NGK_1865 or ngk:NGK_1864

2. UDP glucuronic epimerase, EC 5.1.3.6
   UDPglucuronate ⇌ UDPgalacturonate  (cytosol)
   Genes: deo:CAY53_10930

3. beta-D-Glucose 1-phosphate 1,6-phosphomutase, EC 5.4.2.6
   beta-D-Glucose 1-phosphate ⇌ beta-D-Glucose 6-phosphate  (cytosol)
   Genes: ngk:NGK_1863

Genes: ngk:NGK_1866, ngk:NGK_1865, ngk:NGK_1864, deo:CAY53_10930, ngk:NGK_1863